Glycerophospholipid metabolism in Streptococcus agalactiae LMG 15094
Subsystem of AGORA2 Streptococcus agalactiae LMG 15094, a genome-scale metabolic model of Streptococcus agalactiae LMG 15094, version 2.01. It holds 134 reactions and 44 genes.

1. 14-methyl-hexa-decanoyl-ACP[acyl-carrier-protein] transferase, EC 2.3.1.180
   14-methyl-hexa-decanoyl-ACP + CoA <-> acyl carrier protein + fa12coa,Anteiso-C17:0 CoA Anteisoheptadecanoyl-CoA  (cytosol)
   Genes: SAG0090_RS118640 or WP_001044787.1

2. 2-methylbutanoyl-CoA[acyl-carrier-protein] transferase, EC 2.3.1.180
   2-methylbutanoyl-CoA(4-) + acyl carrier protein <-> 2-methylbutanoyl-ACP,2-methylbutyryl-ACP + CoA  (cytosol)
   Genes: WP_001044787.1 or SAG0090_RS118640

3. 12-methyl-tetra-decanoyl-ACP[acyl-carrier-protein] transferase, EC 2.3.1.180
   12-methyl-tetra-decanoyl-ACP + CoA <-> acyl carrier protein + fa4coa,Anteiso-C15:0 CoA Anteisopentadecanoyl-CoA  (cytosol)
   Genes: SAG0090_RS118640 or WP_001044787.1

4. 2-methylpropionyl-CoA[acyl-carrier-protein] transferase, EC 2.3.1.180
   acyl carrier protein + isobutyryl-CoA(4-) <-> 2-methylpropionyl-ACP,isobutyryl-ACP + CoA  (cytosol)
   Genes: SAG0090_RS118640 or WP_001044787.1

5. 14-methyl-pentadecanoyl-ACP[acyl-carrier-protein] transferase, EC 2.3.1.180
   14-methyl-pentadecanoyl-ACP + CoA <-> acyl carrier protein + fa6coa,Iso-C16:0 CoA Isohexadecanoyl-CoA  (cytosol)
   Genes: SAG0090_RS118640 or WP_001044787.1

6. 15-methyl-hexa-decanoyl-ACP[acyl-carrier-protein] transferase, EC 2.3.1.180
   15-methyl-hexa-decanoyl-ACP + CoA <-> acyl carrier protein + fa11coa, Iso-C17:0 CoA Isoheptadecanoyl-CoA  (cytosol)
   Genes: SAG0090_RS118640 or WP_001044787.1

7. 13-methyl-tetra-decanoyl-ACP[acyl-carrier-protein] transferase, EC 2.3.1.180
   13-methyl-tetra-decanoyl-ACP + CoA <-> acyl carrier protein + fa3coa,Iso-C15:0 CoA Isopentadecanoyl-CoA  (cytosol)
   Genes: SAG0090_RS118640 or WP_001044787.1

8. 12-methyl-tridecanoyl-ACP[acyl-carrier-protein] transferase, EC 2.3.1.180
   12-methyl-tridecanoyl-ACP + CoA <-> acyl carrier protein + fa1coa,Iso-C14:0 CoA Isotetradecanoyl-CoA  (cytosol)
   Genes: WP_001044787.1 or SAG0090_RS118640

9. 3-methylbutanoyl-CoA[acyl-carrier-protein] transferase, EC 2.3.1.180
   acyl carrier protein + Isovaleryl-CoA <-> 3-methylbutanoyl-ACP,isovaleryl-ACP + CoA  (cytosol)
   Genes: WP_001044787.1 or SAG0090_RS118640

10. hexadecanoyl-ACP[acyl-carrier-protein] transferase, EC 2.3.1.180
   CoA + Palmitoyl-ACP (n-C16:0ACP) <-> acyl carrier protein + Palmitoyl-CoA (n-C16:0CoA)  (cytosol)
   Genes: SAG0090_RS118640 or WP_001044787.1

11. stearyl-ACP[acyl-carrier-protein] transferase, EC 2.3.1.180
   CoA + Octadecanoyl-ACP (n-C18:0ACP) <-> acyl carrier protein + Stearoyl-CoA (n-C18:0CoA)  (cytosol)
   Genes: SAG0090_RS118640 or WP_001044787.1

12. tetradecanoyl-ACP[acyl-carrier-protein] transferase, EC 2.3.1.180
   CoA + Myristoyl-ACP (n-C14:0ACP) <-> acyl carrier protein + Tetradecanoyl-CoA (n-C14:0CoA)  (cytosol)
   Genes: WP_001044787.1 or SAG0090_RS118640

13. myristoyl-1-acylglycerol-3-phosphate O-acyltransferase, EC 2.3.1.51
   1-tetradecanoyl-sn-glycerol 3-phosphate + Tetradecanoyl-CoA (n-C14:0CoA) -> CoA + 1,2-ditetradecanoyl-sn-glycerol 3-phosphate  (cytosol)
   Genes: WP_000500222.1 or SAG0090_RS113500

14. CDP-diacylglycerol synthetase (n-C14:0), EC 2.7.7.41
   CTP + H+ + 1,2-ditetradecanoyl-sn-glycerol 3-phosphate -> CDP-1,2-ditetradecanoylglycerol + Diphosphate  (cytosol)
   Genes: QOR44_RS09075 [WP_000664686.1] or SAG0090_RS117970

15. Phosphatidylglycerol synthase (n-C14:0), EC 2.7.8.5
   CDP-1,2-ditetradecanoylglycerol + Glycerol 3-phosphate -> CMP + H+ + Phosphatidylglycerophosphate (ditetradecanoyl, n-C14:0)  (cytosol)
   Genes: SAG0090_RS119380 or WP_000239224.1

16. phosphatidylglycerol phosphate phosphatase (n-C14:0), EC 3.1.3.27
   H2O + Phosphatidylglycerophosphate (ditetradecanoyl, n-C14:0) -> Phosphatidylglycerol (ditetradecanoyl, n-C14:0) + phosphate  (cytosol)
   Genes: SAG0090_RS111500

17. myristoyl-cardiolipin synthase, EC 2.7.8.-
   2 Phosphatidylglycerol (ditetradecanoyl, n-C14:0) <-> cardiolipin (tetratetradecanoyl, n-C14:0) + Glycerol  (cytosol)
   Genes: SAG0090_RS115140

18. palmitoyl-cardiolipin synthase, EC 2.7.8.-
   2 Phosphatidylglycerol (dihexadecanoyl, n-C16:0) <-> cardiolipin (tetrahexadecanoyl, n-C16:0) + Glycerol  (cytosol)
   Genes: SAG0090_RS115140

19. stearoyl-cardiolipin synthase, EC 2.7.8.-
   2 Phosphatidylglycerol (dioctadecanoyl, n-C18:0) <-> cardiolipin (tetraoctadecanoyl, n-C18:0) + Glycerol  (cytosol)
   Genes: SAG0090_RS115140

20. anteisopentadecanoyl-cardiolipin synthase, EC 2.7.8.-
   2 Phosphatidylglycerol (12-methyl-tetradecanoyl, anteiso-C15) <-> cardiolipin (12-methyl-tetradecanoyl, anteiso-C15) + Glycerol  (cytosol)
   Genes: SAG0090_RS115140

21. anteisoheptadecanoyl-cardiolipin synthase, EC 2.7.8.-
   2 Phosphatidylglycerol (14-methyl-hexadecanoyl, anteiso-C17) <-> cardiolipin (14-methyl-hexadecanoyl, anteiso-C17) + Glycerol  (cytosol)
   Genes: SAG0090_RS115140

22. isotetradecanoyl-cardiolipin synthase, EC 2.7.8.-
   2 Phosphatidylglycerol (12-methyltridecanoyl, iso-C14) <-> cardiolipin (12-methyl-tridecanoyl, iso-C14) + Glycerol  (cytosol)
   Genes: SAG0090_RS115140

23. isopentadecanoyl-cardiolipin synthase, EC 2.7.8.-
   2 Phosphatidylglycerol (13-methyltetradecanoyl, iso-C15) <-> cardiolipin (13-methyl-tetradecanoyl, iso-C15) + Glycerol  (cytosol)
   Genes: SAG0090_RS115140

24. isohexadecanoyl-cardiolipin synthase, EC 2.7.8.-
   2 Phosphatidylglycerol (14-methylpentadecanoyl, iso-C16) <-> cardiolipin (14-methyl-pentadecanoyl, iso-C16) + Glycerol  (cytosol)
   Genes: SAG0090_RS115140

25. isoheptadecanoyl-cardiolipin synthase, EC 2.7.8.-
   2 Phosphatidylglycerol (15-methyl-hexadecanoyl, iso-C17) <-> cardiolipin (15-methyl-hexadecanoyl, iso-C17) + Glycerol  (cytosol)
   Genes: SAG0090_RS115140

26. Glycerol dehydrogenase, EC 1.1.1.6
   Glycerol + NAD+ -> glycerone + H+ + NADH  (cytosol)
   Genes: (WP_000862112.1 or SAG0090_RS116475 or QOR44_RS09470 [WP_000210838.1] or SAG0090_RS112365) or (WP_000862112.1 or QOR44_RS09470 [WP_000210838.1] or SAG0090_RS116475 or SAG0090_RS112365)

27. Glycerol Kinase, EC 2.7.1.30
   ATP + Glycerol -> ADP + Glycerol 3-phosphate + H+  (cytosol)
   Genes: SAG0090_RS116190 or WP_000093530.1

28. glycerol-3-phosphate acyltransferase (C12:0), EC 2.3.1.15
   Dodecanoyl-ACP (n-C12:0ACP) + Glycerol 3-phosphate -> 1-acyl-sn-glycerol 3-phosphate(2-) + acyl carrier protein  (cytosol)
   Genes: WP_001021321.1 or (SAG0090_RS113795 and SAG0090_RS114670)

29. 1-tetradecanoyl-sn-glycerol 3-phosphate O-acyltransferase (n-C12:0), EC 2.3.1.51
   1-acyl-sn-glycerol 3-phosphate(2-) + Dodecanoyl-ACP (n-C12:0ACP) -> acyl carrier protein + 1,2-didodecanoyl-sn-glycerol 3-phosphate  (cytosol)
   Genes: SAG0090_RS113500 or WP_000500222.1

30. CDP-diacylglycerol synthetase (n-C12:0), EC 2.7.7.41
   CTP + H+ + 1,2-didodecanoyl-sn-glycerol 3-phosphate -> CDP-1,2-didodecanoylglycerol + Diphosphate  (cytosol)
   Genes: SAG0090_RS117970 or QOR44_RS09075 [WP_000664686.1]

31. Phosphatidylglycerol synthase (n-C12:0), EC 2.7.8.5
   CDP-1,2-didodecanoylglycerol + Glycerol 3-phosphate -> CMP + H+ + Phosphatidylglycerophosphate (didodecanoyl, n-C12:0)  (cytosol)
   Genes: SAG0090_RS119380 or WP_000239224.1

32. phosphatidylglycerol phosphate phosphatase (n-C14:0), EC 3.1.3.27
   H2O + Phosphatidylglycerophosphate (didodecanoyl, n-C12:0) -> Phosphatidylglycerol (didodecanoyl, n-C12:0) + phosphate  (cytosol)
   Genes: SAG0090_RS111500

33. glycerol-3-phosphate acyltransferase (C14:0), EC 2.3.1.15
   Glycerol 3-phosphate + Myristoyl-ACP (n-C14:0ACP) -> 1-tetradecanoyl-sn-glycerol 3-phosphate + acyl carrier protein  (cytosol)
   Genes: WP_001021321.1 or (SAG0090_RS114670 and SAG0090_RS113795)

34. 1-tetradecanoyl-sn-glycerol 3-phosphate O-acyltransferase (n-C14:0), EC 2.3.1.51
   1-tetradecanoyl-sn-glycerol 3-phosphate + Myristoyl-ACP (n-C14:0ACP) -> acyl carrier protein + 1,2-ditetradecanoyl-sn-glycerol 3-phosphate  (cytosol)
   Genes: WP_000500222.1 or SAG0090_RS113500

35. glycerol-3-phosphate acyltransferase (C14:1), EC 2.3.1.15
   Glycerol 3-phosphate + cis-tetradec-7-enoyl-[acyl-carrier protein] (n-C14:1) -> 1-tetradec-7-enoyl-sn-glycerol 3-phosphate + acyl carrier protein  (cytosol)
   Genes: WP_001021321.1 or (SAG0090_RS113795 and SAG0090_RS114670)

36. 1-tetradec-7-enoyl-sn-glycerol 3-phosphate O-acyltransferase (n-C14:1), EC 2.3.1.51
   1-tetradec-7-enoyl-sn-glycerol 3-phosphate + cis-tetradec-7-enoyl-[acyl-carrier protein] (n-C14:1) -> acyl carrier protein + 1,2-ditetradec-7-enoyl-sn-glycerol 3-phosphate  (cytosol)
   Genes: SAG0090_RS113500 or WP_000500222.1

37. CDP-diacylglycerol synthetase (n-C14:1), EC 2.7.7.41
   CTP + H+ + 1,2-ditetradec-7-enoyl-sn-glycerol 3-phosphate -> CDP-1,2-ditetradec-7-enoylglycerol + Diphosphate  (cytosol)
   Genes: QOR44_RS09075 [WP_000664686.1] or SAG0090_RS117970

38. Phosphatidylglycerol synthase (n-C14:1), EC 2.7.8.5
   CDP-1,2-ditetradec-7-enoylglycerol + Glycerol 3-phosphate -> CMP + H+ + Phosphatidylglycerophosphate (ditetradec-7-enoyl, n-C14:1)  (cytosol)
   Genes: WP_000239224.1 or SAG0090_RS119380

39. phosphatidylglycerol phosphate phosphatase (n-C14:1), EC 3.1.3.27
   H2O + Phosphatidylglycerophosphate (ditetradec-7-enoyl, n-C14:1) -> Phosphatidylglycerol (ditetradec-7-enoyl, n-C14:1) + phosphate  (cytosol)
   Genes: SAG0090_RS111500

40. glycerol-3-phosphate acyltransferase (C16:0), EC 2.3.1.15
   Glycerol 3-phosphate + Palmitoyl-ACP (n-C16:0ACP) -> 1-hexadecanoyl-sn-glycerol 3-phosphate + acyl carrier protein  (cytosol)
   Genes: WP_001021321.1 or (SAG0090_RS113795 and SAG0090_RS114670)

41. palmitoyl-1-acylglycerol-3-phosphate O-acyltransferase, EC 2.3.1.51
   1-hexadecanoyl-sn-glycerol 3-phosphate + Palmitoyl-CoA (n-C16:0CoA) -> CoA + 1,2-dihexadecanoyl-sn-glycerol 3-phosphate  (cytosol)
   Genes: WP_000500222.1 or SAG0090_RS113500

42. CDP-diacylglycerol synthetase (n-C16:0), EC 2.7.7.41
   CTP + H+ + 1,2-dihexadecanoyl-sn-glycerol 3-phosphate -> CDP-1,2-dihexadecanoylglycerol + Diphosphate  (cytosol)
   Genes: QOR44_RS09075 [WP_000664686.1] or SAG0090_RS117970

43. Phosphatidylglycerol synthase (n-C16:0), EC 2.7.8.5
   CDP-1,2-dihexadecanoylglycerol + Glycerol 3-phosphate -> CMP + H+ + Phosphatidylglycerophosphate (dihexadecanoyl, n-C16:0)  (cytosol)
   Genes: WP_000239224.1 or SAG0090_RS119380

44. phosphatidylglycerol phosphate phosphatase (n-C16:0), EC 3.1.3.27
   H2O + Phosphatidylglycerophosphate (dihexadecanoyl, n-C16:0) -> Phosphatidylglycerol (dihexadecanoyl, n-C16:0) + phosphate  (cytosol)
   Genes: SAG0090_RS111500

45. 1-hexadecanoyl-sn-glycerol 3-phosphate O-acyltransferase (n-C16:0), EC 2.3.1.51
   1-hexadecanoyl-sn-glycerol 3-phosphate + Palmitoyl-ACP (n-C16:0ACP) -> acyl carrier protein + 1,2-dihexadecanoyl-sn-glycerol 3-phosphate  (cytosol)
   Genes: SAG0090_RS113500 or WP_000500222.1

46. glycerol-3-phosphate acyltransferase (C16:1), EC 2.3.1.15
   Glycerol 3-phosphate + cis-hexadec-9-enoyl-[acyl-carrier protein] (n-C16:1) -> 1-hexadec-9-enoyl-sn-glycerol 3-phosphate + acyl carrier protein  (cytosol)
   Genes: WP_001021321.1 or (SAG0090_RS113795 and SAG0090_RS114670)

47. 1-hexadec-7-enoyl-sn-glycerol 3-phosphate O-acyltransferase (n-C16:1), EC 2.3.1.51
   1-hexadec-9-enoyl-sn-glycerol 3-phosphate + cis-hexadec-9-enoyl-[acyl-carrier protein] (n-C16:1) -> acyl carrier protein + 1,2-dihexadec-9-enoyl-sn-glycerol 3-phosphate  (cytosol)
   Genes: WP_000500222.1 or SAG0090_RS113500

48. CDP-diacylglycerol synthetase (n-C16:1), EC 2.7.7.41
   CTP + H+ + 1,2-dihexadec-9-enoyl-sn-glycerol 3-phosphate -> CDP-1,2-dihexadec-9-enoylglycerol + Diphosphate  (cytosol)
   Genes: SAG0090_RS117970 or QOR44_RS09075 [WP_000664686.1]

49. Phosphatidylglycerol synthase (n-C16:1), EC 2.7.8.5
   CDP-1,2-dihexadec-9-enoylglycerol + Glycerol 3-phosphate -> CMP + H+ + Phosphatidylglycerophosphate (dihexadec-9-enoyl, n-C16:1)  (cytosol)
   Genes: SAG0090_RS119380 or WP_000239224.1

50. phosphatidylglycerol phosphate phosphatase (n-C16:1), EC 3.1.3.27
   H2O + Phosphatidylglycerophosphate (dihexadec-9-enoyl, n-C16:1) -> Phosphatidylglycerol (dihexadec-9-enoyl, n-C16:1) + phosphate  (cytosol)
   Genes: SAG0090_RS111500

51. glycerol-3-phosphate acyltransferase (C18:0), EC 2.3.1.15
   Glycerol 3-phosphate + Octadecanoyl-ACP (n-C18:0ACP) -> 1-octadecanoyl-sn-glycerol 3-phosphate + acyl carrier protein  (cytosol)
   Genes: WP_001021321.1 or (SAG0090_RS114670 and SAG0090_RS113795)

52. stearoyl-1-acylglycerol-3-phosphate O-acyltransferase, EC 2.3.1.51
   1-octadecanoyl-sn-glycerol 3-phosphate + Stearoyl-CoA (n-C18:0CoA) -> CoA + 1,2-dioctadecanoyl-sn-glycerol 3-phosphate  (cytosol)
   Genes: SAG0090_RS113500 or WP_000500222.1

53. CDP-diacylglycerol synthetase (n-C18:0), EC 2.7.7.41
   CTP + H+ + 1,2-dioctadecanoyl-sn-glycerol 3-phosphate -> CDP-1,2-dioctadecanoylglycerol + Diphosphate  (cytosol)
   Genes: SAG0090_RS117970 or QOR44_RS09075 [WP_000664686.1]

54. Phosphatidylglycerol synthase (n-C18:0), EC 2.7.8.5
   CDP-1,2-dioctadecanoylglycerol + Glycerol 3-phosphate -> CMP + H+ + Phosphatidylglycerophosphate (dioctadecanoyl, n-C18:0)  (cytosol)
   Genes: SAG0090_RS119380 or WP_000239224.1

55. phosphatidylglycerol phosphate phosphatase (n-C18:0), EC 3.1.3.27
   H2O + Phosphatidylglycerophosphate (dioctadecanoyl, n-C18:0) -> Phosphatidylglycerol (dioctadecanoyl, n-C18:0) + phosphate  (cytosol)
   Genes: SAG0090_RS111500

56. Phosphatidylserine syntase (n-C18:0), EC 2.7.8.8
   CDP-1,2-dioctadecanoylglycerol + L-serine -> CMP + H+ + phosphatidylserine (dioctadecanoyl, n-C18:0)  (cytosol)

57. Phosphatidylserine decarboxylase (n-C18:0), EC 4.1.1.65
   H+ + phosphatidylserine (dioctadecanoyl, n-C18:0) -> CO2 + phosphatidylethanolamine (dioctadecanoyl, n-C18:0)  (cytosol)

58. Phosphatidate phosphatase (n-C18:0), EC 3.1.3.4
   H2O + 1,2-dioctadecanoyl-sn-glycerol 3-phosphate -> 1,2-Diacyl-sn-glycerol (dioctadecanoyl, n-C18:0) + phosphate  (cytosol)

59. diacylglycerol kinase (n-C18:0), EC 2.7.1.107
   1,2-Diacyl-sn-glycerol (dioctadecanoyl, n-C18:0) + ATP -> ADP + H+ + 1,2-dioctadecanoyl-sn-glycerol 3-phosphate  (cytosol)
   Genes: WP_000177411.1 or WP_000744289.1 or SAG0090_RS119670 or WP_000833755.1

60. 1-octadecanoyl-sn-glycerol 3-phosphate O-acyltransferase (n-C18:0), EC 2.3.1.51
   1-octadecanoyl-sn-glycerol 3-phosphate + Octadecanoyl-ACP (n-C18:0ACP) -> acyl carrier protein + 1,2-dioctadecanoyl-sn-glycerol 3-phosphate  (cytosol)
   Genes: WP_000500222.1 or SAG0090_RS113500

61. glycerol-3-phosphate acyltransferase (C18:1), EC 2.3.1.15
   Glycerol 3-phosphate + cis-octadec-11-enoyl-[acyl-carrier protein] (n-C18:1) -> 1-octadec-11-enoyl-sn-glycerol 3-phosphate + acyl carrier protein  (cytosol)
   Genes: WP_001021321.1 or (SAG0090_RS114670 and SAG0090_RS113795)

62. 1-octadec-7-enoyl-sn-glycerol 3-phosphate O-acyltransferase (n-C18:1), EC 2.3.1.51
   1-octadec-11-enoyl-sn-glycerol 3-phosphate + cis-octadec-11-enoyl-[acyl-carrier protein] (n-C18:1) -> acyl carrier protein + 1,2-dioctadec-11-enoyl-sn-glycerol 3-phosphate  (cytosol)
   Genes: WP_000500222.1 or SAG0090_RS113500

63. CDP-diacylglycerol synthetase (n-C18:1), EC 2.7.7.41
   CTP + H+ + 1,2-dioctadec-11-enoyl-sn-glycerol 3-phosphate -> CDP-1,2-dioctadec-11-enoylglycerol + Diphosphate  (cytosol)
   Genes: SAG0090_RS117970 or QOR44_RS09075 [WP_000664686.1]

64. Phosphatidylglycerol synthase (n-C18:1), EC 2.7.8.5
   CDP-1,2-dioctadec-11-enoylglycerol + Glycerol 3-phosphate -> CMP + H+ + Phosphatidylglycerophosphate (dioctadec-11-enoyl, n-C18:1)  (cytosol)
   Genes: WP_000239224.1 or SAG0090_RS119380

65. phosphatidylglycerol phosphate phosphatase (n-C18:1), EC 3.1.3.27
   H2O + Phosphatidylglycerophosphate (dioctadec-11-enoyl, n-C18:1) -> Phosphatidylglycerol (dioctadec-11-enoyl, n-C18:1) + phosphate  (cytosol)
   Genes: SAG0090_RS111500

66. anteisopentadecanoyl-glycerol-3-phosphate O-acyltransferase, EC 2.3.1.15
   fa4coa,Anteiso-C15:0 CoA Anteisopentadecanoyl-CoA + Glycerol 3-phosphate + H+ -> 1-anteisopentadecanoyl-sn-glycerol 3-phosphate (12-methyl-tetradecanoyl, anteiso-C15) + CoA  (cytosol)
   Genes: WP_001021321.1 or (SAG0090_RS114670 and SAG0090_RS113795)

67. anteisopentadecanoyl-1-acylglycerol-3-phosphate O-acyltransferase, EC 2.3.1.51
   1-anteisopentadecanoyl-sn-glycerol 3-phosphate (12-methyl-tetradecanoyl, anteiso-C15) + fa4coa,Anteiso-C15:0 CoA Anteisopentadecanoyl-CoA -> CoA + H+ + 1,2-dianteisopentadecanoyl-sn-glycerol 3-phosphate (12-methyl-tetradecanoyl, anteiso-C15)  (cytosol)
   Genes: WP_000500222.1 or SAG0090_RS113500

68. anteisopentadecanoyl-phosphatidate cytidylyltransferase, EC 2.7.7.41
   CTP + H+ + 1,2-dianteisopentadecanoyl-sn-glycerol 3-phosphate (12-methyl-tetradecanoyl, anteiso-C15) -> CDP-1,2-dianteisopentadecanoylglycerol (12-methyl-tetradecanoyl, anteiso-C15) + Diphosphate  (cytosol)
   Genes: SAG0090_RS117970 or QOR44_RS09075 [WP_000664686.1]

69. anteisopentadecanoyl-CDPdiacylglycerolsn-glycerol-3-phosphate 3-phosphatidyltransferase, EC 2.7.8.5
   CDP-1,2-dianteisopentadecanoylglycerol (12-methyl-tetradecanoyl, anteiso-C15) + Glycerol 3-phosphate -> CMP + H+ + Phosphatidylglycerophosphate (12-methyl-tetradecanoyl, anteiso-C15)  (cytosol)
   Genes: SAG0090_RS119380 or WP_000239224.1

70. anteisopentadecanoyl-Phosphatidylglycerophosphate phosphohydrolase, EC 3.1.3.27
   H2O + Phosphatidylglycerophosphate (12-methyl-tetradecanoyl, anteiso-C15) -> Phosphatidylglycerol (12-methyl-tetradecanoyl, anteiso-C15) + phosphate  (cytosol)
   Genes: SAG0090_RS111500

71. anteisoheptadecanoyl-glycerol-3-phosphate O-acyltransferase, EC 2.3.1.15
   fa12coa,Anteiso-C17:0 CoA Anteisoheptadecanoyl-CoA + Glycerol 3-phosphate -> 1-anteisoheptadecanoyl-sn-glycerol 3-phosphate (14-methyl-hexadecanoyl, anteiso-C17) + CoA  (cytosol)
   Genes: WP_001021321.1 or (SAG0090_RS114670 and SAG0090_RS113795)

72. anteisoheptadecanoyl-1-acylglycerol-3-phosphate O-acyltransferase, EC 2.3.1.51
   1-anteisoheptadecanoyl-sn-glycerol 3-phosphate (14-methyl-hexadecanoyl, anteiso-C17) + fa12coa,Anteiso-C17:0 CoA Anteisoheptadecanoyl-CoA -> CoA + 1,2-dianteisoheptadecanoyl-sn-glycerol 3-phosphate (14-methyl-hexadecanoyl, anteiso-C17)  (cytosol)
   Genes: SAG0090_RS113500 or WP_000500222.1

73. anteisoheptadecanoyl-phosphatidate cytidylyltransferase, EC 2.7.7.41
   CTP + H+ + 1,2-dianteisoheptadecanoyl-sn-glycerol 3-phosphate (14-methyl-hexadecanoyl, anteiso-C17) -> CDP-1,2-dianteisoheptadecanoylglycerol (14-methyl-hexadecanoyl, anteiso-C17) + Diphosphate  (cytosol)
   Genes: QOR44_RS09075 [WP_000664686.1] or SAG0090_RS117970

74. anteisoheptadecanoyl-CDPdiacylglycerolsn-glycerol-3-phosphate 3-phosphatidyltransferase, EC 2.7.8.5
   CDP-1,2-dianteisoheptadecanoylglycerol (14-methyl-hexadecanoyl, anteiso-C17) + Glycerol 3-phosphate -> CMP + H+ + Phosphatidylglycerophosphate (14-methyl-hexadecanoyl, anteiso-C17)  (cytosol)
   Genes: WP_000239224.1 or SAG0090_RS119380

75. anteisoheptadecanoyl-Phosphatidylglycerophosphate phosphohydrolase, EC 3.1.3.27
   H2O + Phosphatidylglycerophosphate (14-methyl-hexadecanoyl, anteiso-C17) -> Phosphatidylglycerol (14-methyl-hexadecanoyl, anteiso-C17) + phosphate  (cytosol)
   Genes: SAG0090_RS111500

76. anteisoheptadecanoyl-CDPdiacylglycerol-serine O-phosphatidyltransferase, EC 2.7.8.8
   CDP-1,2-dianteisoheptadecanoylglycerol (14-methyl-hexadecanoyl, anteiso-C17) + L-serine -> CMP + H+ + Phosphatidylserine (14-methyl-hexadecanoyl, anteiso-C17)  (cytosol)

77. anteisoheptadecanoyl-phosphatidylserine decarboxylase, EC 4.1.1.65
   H+ + Phosphatidylserine (14-methyl-hexadecanoyl, anteiso-C17) -> CO2 + Phosphatidylethanolamine (14-methyl-hexadecanoyl, anteiso-C17)  (cytosol)

78. anteisoheptadecanoyl-phosphatidic acid phosphatase, EC 3.1.3.4
   H2O + 1,2-dianteisoheptadecanoyl-sn-glycerol 3-phosphate (14-methyl-hexadecanoyl, anteiso-C17) -> 1,2-Dianteisoheptadecanoyl-sn-glycerol + phosphate  (cytosol)

79. anteisoheptadecanoyl-UDP-glucosyltransferase (monoglucosyl)
   1,2-Dianteisoheptadecanoyl-sn-glycerol + UDPglucose <-> H+ + Monoglucosyl-1,2 dianteisoheptadecanoylglycerol + UDP  (cytosol)

80. anteisoheptadecanoyl-UDP-glucosyltransferase (diglucosyl)
   Monoglucosyl-1,2 dianteisoheptadecanoylglycerol + UDPglucose <-> Diglucosyl-1,2 dianteisoheptadecanoylglycerol + H+ + UDP  (cytosol)

81. anteisoheptadecanoyl-Diacylglycerol kinase, EC 2.7.1.107
   1,2-Dianteisoheptadecanoyl-sn-glycerol + ATP -> ADP + H+ + 1,2-dianteisoheptadecanoyl-sn-glycerol 3-phosphate (14-methyl-hexadecanoyl, anteiso-C17)  (cytosol)
   Genes: WP_000177411.1 or WP_000744289.1 or WP_000833755.1 or SAG0090_RS119670

82. isotetradecanoyl-glycerol-3-phosphate O-acyltransferase, EC 2.3.1.15
   Glycerol 3-phosphate + H+ + fa1coa,Iso-C14:0 CoA Isotetradecanoyl-CoA -> 1-isotetradecanoyl-sn-glycerol 3-phosphate (12-methyl-tridecanoyl, iso-C14) + CoA  (cytosol)
   Genes: WP_001021321.1 or (SAG0090_RS113795 and SAG0090_RS114670)

83. isotetradecanoyl-1-acylglycerol-3-phosphate O-acyltransferase, EC 2.3.1.51
   1-isotetradecanoyl-sn-glycerol 3-phosphate (12-methyl-tridecanoyl, iso-C14) + fa1coa,Iso-C14:0 CoA Isotetradecanoyl-CoA -> CoA + H+ + 1,2-diisotetradecanoyl-sn-glycerol 3-phosphate (12-methyl-tridecanoyl, iso-C14)  (cytosol)
   Genes: SAG0090_RS113500 or WP_000500222.1

84. isotetradecanoyl-phosphatidate cytidylyltransferase, EC 2.7.7.41
   CTP + H+ + 1,2-diisotetradecanoyl-sn-glycerol 3-phosphate (12-methyl-tridecanoyl, iso-C14) -> CDP-1,2-diisotetradecanoylglycerol (12-methyl-tridecanoyl, iso-C14) + Diphosphate  (cytosol)
   Genes: SAG0090_RS117970 or QOR44_RS09075 [WP_000664686.1]

85. isotetradecanoyl-CDPdiacylglycerolsn-glycerol-3-phosphate 3-phosphatidyltransferase, EC 2.7.8.5
   CDP-1,2-diisotetradecanoylglycerol (12-methyl-tridecanoyl, iso-C14) + Glycerol 3-phosphate -> CMP + H+ + Phosphatidylglycerophosphate (12-methyltridecanoyl, iso-C14)  (cytosol)
   Genes: SAG0090_RS119380 or WP_000239224.1

86. isotetradecanoyl-Phosphatidylglycerophosphate phosphohydrolase, EC 3.1.3.27
   H2O + Phosphatidylglycerophosphate (12-methyltridecanoyl, iso-C14) -> Phosphatidylglycerol (12-methyltridecanoyl, iso-C14) + phosphate  (cytosol)
   Genes: SAG0090_RS111500

87. isopentadecanoyl-glycerol-3-phosphate O-acyltransferase, EC 2.3.1.15
   Glycerol 3-phosphate + H+ + fa3coa,Iso-C15:0 CoA Isopentadecanoyl-CoA -> 1-isopentadecanoyl-sn-glycerol 3-phosphate (13-methyl-tetradecanoyl, iso-C15) + CoA  (cytosol)
   Genes: WP_001021321.1 or (SAG0090_RS114670 and SAG0090_RS113795)

88. isopentadecanoyl-1-acylglycerol-3-phosphate O-acyltransferase, EC 2.3.1.51
   1-isopentadecanoyl-sn-glycerol 3-phosphate (13-methyl-tetradecanoyl, iso-C15) + fa3coa,Iso-C15:0 CoA Isopentadecanoyl-CoA -> CoA + H+ + 1,2-diisopentadecanoyl-sn-glycerol 3-phosphate (13-methyl-tetradecanoyl, iso-C15)  (cytosol)
   Genes: WP_000500222.1 or SAG0090_RS113500

89. isopentadecanoyl-phosphatidate cytidylyltransferase, EC 2.7.7.41
   CTP + H+ + 1,2-diisopentadecanoyl-sn-glycerol 3-phosphate (13-methyl-tetradecanoyl, iso-C15) -> CDP-1,2-diisopentadecanoylglycerol (13-methyl-tetradecanoyl, iso-C15) + Diphosphate  (cytosol)
   Genes: SAG0090_RS117970 or QOR44_RS09075 [WP_000664686.1]

90. isopentadecanoyl-CDPdiacylglycerolsn-glycerol-3-phosphate 3-phosphatidyltransferase, EC 2.7.8.5
   CDP-1,2-diisopentadecanoylglycerol (13-methyl-tetradecanoyl, iso-C15) + Glycerol 3-phosphate -> CMP + H+ + Phosphatidylglycerophosphate (13-methyltetradecanoyl, iso-C15)  (cytosol)
   Genes: WP_000239224.1 or SAG0090_RS119380

91. isopentadecanoyl-Phosphatidylglycerophosphate phosphohydrolase, EC 3.1.3.27
   H2O + Phosphatidylglycerophosphate (13-methyltetradecanoyl, iso-C15) -> Phosphatidylglycerol (13-methyltetradecanoyl, iso-C15) + phosphate  (cytosol)
   Genes: SAG0090_RS111500

92. isohexadecanoyl-glycerol-3-phosphate O-acyltransferase, EC 2.3.1.15
   Glycerol 3-phosphate + H+ + fa6coa,Iso-C16:0 CoA Isohexadecanoyl-CoA -> 1-isohexadecanoyl-sn-glycerol 3-phosphate (14-methyl-pentadecanoyl, iso-C16) + CoA  (cytosol)
   Genes: WP_001021321.1 or (SAG0090_RS113795 and SAG0090_RS114670)

93. isohexadecanoyl-1-acylglycerol-3-phosphate O-acyltransferase, EC 2.3.1.51
   1-isohexadecanoyl-sn-glycerol 3-phosphate (14-methyl-pentadecanoyl, iso-C16) + fa6coa,Iso-C16:0 CoA Isohexadecanoyl-CoA -> CoA + H+ + 1,2-diisohexadecanoyl-sn-glycerol 3-phosphate (14-methyl-pentadecanoyl, iso-C16)  (cytosol)
   Genes: WP_000500222.1 or SAG0090_RS113500

94. isohexadecanoyl-phosphatidate cytidylyltransferase, EC 2.7.7.41
   CTP + H+ + 1,2-diisohexadecanoyl-sn-glycerol 3-phosphate (14-methyl-pentadecanoyl, iso-C16) -> CDP-1,2-diisohexadecanoylglycerol (14-methyl-pentadecanoyl, iso-C16) + Diphosphate  (cytosol)
   Genes: SAG0090_RS117970 or QOR44_RS09075 [WP_000664686.1]

95. isohexadecanoyl-CDPdiacylglycerolsn-glycerol-3-phosphate 3-phosphatidyltransferase, EC 2.7.8.5
   CDP-1,2-diisohexadecanoylglycerol (14-methyl-pentadecanoyl, iso-C16) + Glycerol 3-phosphate -> CMP + H+ + Phosphatidylglycerophosphate (14-methylpentadecanoyl, iso-C16)  (cytosol)
   Genes: WP_000239224.1 or SAG0090_RS119380

96. isohexadecanoyl-Phosphatidylglycerophosphate phosphohydrolase, EC 3.1.3.27
   H2O + Phosphatidylglycerophosphate (14-methylpentadecanoyl, iso-C16) -> Phosphatidylglycerol (14-methylpentadecanoyl, iso-C16) + phosphate  (cytosol)
   Genes: SAG0090_RS111500

97. isoheptadecanoyl-glycerol-3-phosphate O-acyltransferase, EC 2.3.1.15
   Glycerol 3-phosphate + fa11coa, Iso-C17:0 CoA Isoheptadecanoyl-CoA -> 1-isoheptadecanoyl-sn-glycerol 3-phosphate (15-methyl-hexadecanoyl, iso-C17) + CoA  (cytosol)
   Genes: WP_001021321.1 or (SAG0090_RS113795 and SAG0090_RS114670)

98. isoheptadecanoyl-1-acylglycerol-3-phosphate O-acyltransferase, EC 2.3.1.51
   1-isoheptadecanoyl-sn-glycerol 3-phosphate (15-methyl-hexadecanoyl, iso-C17) + fa11coa, Iso-C17:0 CoA Isoheptadecanoyl-CoA -> CoA + 1,2-diisoheptadecanoyl-sn-glycerol 3-phosphate (15-methyl-hexadecanoyl, iso-C17)  (cytosol)
   Genes: WP_000500222.1 or SAG0090_RS113500

99. isoheptadecanoyl-phosphatidate cytidylyltransferase, EC 2.7.7.41
   CTP + H+ + 1,2-diisoheptadecanoyl-sn-glycerol 3-phosphate (15-methyl-hexadecanoyl, iso-C17) -> CDP-1,2-diisoheptadecanoylglycerol (15-methyl-hexadecanoyl, iso-C17) + Diphosphate  (cytosol)
   Genes: QOR44_RS09075 [WP_000664686.1] or SAG0090_RS117970

100. isoheptadecanoyl-CDPdiacylglycerolsn-glycerol-3-phosphate 3-phosphatidyltransferase, EC 2.7.8.5
   CDP-1,2-diisoheptadecanoylglycerol (15-methyl-hexadecanoyl, iso-C17) + Glycerol 3-phosphate -> CMP + H+ + Phosphatidylglycerophosphate (15-methyl-hexadecanoyl, iso-C17)  (cytosol)
   Genes: WP_000239224.1 or SAG0090_RS119380

101. isoheptadecanoyl-Phosphatidylglycerophosphate phosphohydrolase, EC 3.1.3.27
   H2O + Phosphatidylglycerophosphate (15-methyl-hexadecanoyl, iso-C17) -> Phosphatidylglycerol (15-methyl-hexadecanoyl, iso-C17) + phosphate  (cytosol)
   Genes: SAG0090_RS111500

102. isoheptadecanoyl-CDPdiacylglycerol-serine O-phosphatidyltransferase, EC 2.7.8.8
   CDP-1,2-diisoheptadecanoylglycerol (15-methyl-hexadecanoyl, iso-C17) + L-serine -> CMP + H+ + Phosphatidylserine (15-methyl-hexadecanoyl, iso-C17)  (cytosol)

103. isoheptadecanoyl-phosphatidylserine decarboxylase, EC 4.1.1.65
   H+ + Phosphatidylserine (15-methyl-hexadecanoyl, iso-C17) -> CO2 + Phosphatidylethanolamine (15-methyl-hexadecanoyl, iso-C17)  (cytosol)

104. isoheptadecanoyl-phosphatidic acid phosphatase, EC 3.1.3.4
   H2O + 1,2-diisoheptadecanoyl-sn-glycerol 3-phosphate (15-methyl-hexadecanoyl, iso-C17) -> 1,2-Diisoheptadecanoyl-sn-glycerol + phosphate  (cytosol)

105. isoheptadecanoyl-Diacylglycerol kinase, EC 2.7.1.107
   1,2-Diisoheptadecanoyl-sn-glycerol + ATP -> ADP + H+ + 1,2-diisoheptadecanoyl-sn-glycerol 3-phosphate (15-methyl-hexadecanoyl, iso-C17)  (cytosol)
   Genes: SAG0090_RS119670 or WP_000833755.1 or WP_000744289.1 or WP_000177411.1

106. glycerol-3-phosphate cytidylyltransferase, EC 2.7.7.39
   CTP + Glycerol 3-phosphate + H+ -> CDPglycerol + Diphosphate  (cytosol)

107. Glycerol-3-Phosphate Dehydrogenase (NAD), EC 1.1.1.94
   Glycerol 3-phosphate + NAD+ <-> Dihydroxyacetone phosphate + H+ + NADH  (cytosol)
   Genes: SAG0090_RS118145 or SAG0090_RS118145

108. Alkaline Phosphatase, EC 3.1.3.1
   Dihydroxyacetone phosphate + H2O -> glycerone + phosphate  (cytosol)
   Genes: WP_000721266.1

109. glycerol-3-phosphate dehydrogenase (NADP), EC 1.1.1.94
   Glycerol 3-phosphate + NADP+ -> Dihydroxyacetone phosphate + H+ + NADPH  (cytosol)
   Genes: SAG0090_RS118145 or SAG0090_RS118145

110. glycerol-3-phosphate dehydrogenase (ubiquinone-8), EC 1.1.99.5
   Glycerol 3-phosphate + Ubiquinone-8 -> Dihydroxyacetone phosphate + Ubiquinol-8  (cytosol)
   Genes: WP_000166107.1

111. glycerol 3 phosphate dehydrogenase FAD, EC 1.1.5.3
   FAD + Glycerol 3-phosphate -> Dihydroxyacetone phosphate + FADH2  (cytosol)
   Genes: WP_000166107.1

112. glycerol 3 phosphate oxidase, EC 1.1.3.21
   Glycerol 3-phosphate + O2 -> Dihydroxyacetone phosphate + Hydrogen peroxide  (cytosol)
   Genes: WP_000396087.1 or SAG0090_RS116195

113. apolipoprotein N acyl transferase, EC 2.3.1.-
   Acetyl-CoA + H2O + 2,3,4,5-Tetrahydrodipicolinate <-> N Acetyl L 2 amino 6 oxopimelate + CoA  (cytosol)
   Genes: 1154823.3.1260.peg

114. CTP:D-fructose-6-phosphate 1-phosphotransferase
   CTP + D-Fructose 6-phosphate <-> CDP + D-Fructose 1,6-bisphosphate + H+  (cytosol)
   Genes: SAG0090_RS117790

115. diacylglycerol kinase (n-C12:0), EC 2.7.1.107
   1,2-Diacyl-sn-glycerol (didodecanoyl, n-C12:0) + ATP -> ADP + H+ + 1,2-didodecanoyl-sn-glycerol 3-phosphate  (cytosol)
   Genes: WP_000833755.1 or SAG0090_RS119670 or WP_000744289.1 or WP_000177411.1

116. diacylglycerol kinase (n-C14:0), EC 2.7.1.107
   1,2-Diacyl-sn-glycerol (ditetradecanoyl, n-C14:0) + ATP -> ADP + H+ + 1,2-ditetradecanoyl-sn-glycerol 3-phosphate  (cytosol)
   Genes: SAG0090_RS119670 or WP_000833755.1 or WP_000744289.1 or WP_000177411.1

117. diacylglycerol kinase (n-C14:1), EC 2.7.1.107
   1,2-Diacyl-sn-glycerol (ditetradec-7-enoyl, n-C14:1) + ATP -> ADP + H+ + 1,2-ditetradec-7-enoyl-sn-glycerol 3-phosphate  (cytosol)
   Genes: SAG0090_RS119670 or WP_000833755.1 or WP_000744289.1 or WP_000177411.1

118. diacylglycerol kinase (n-C16:0), EC 2.7.1.107
   1,2-Diacyl-sn-glycerol (dihexadecanoyl, n-C16:0) + ATP -> ADP + H+ + 1,2-dihexadecanoyl-sn-glycerol 3-phosphate  (cytosol)
   Genes: WP_000177411.1 or WP_000744289.1 or SAG0090_RS119670 or WP_000833755.1

119. diacylglycerol kinase (n-C16:1), EC 2.7.1.107
   1,2-Diacyl-sn-glycerol (dihexadec-9-enoyl, n-C16:1) + ATP -> ADP + H+ + 1,2-dihexadec-9-enoyl-sn-glycerol 3-phosphate  (cytosol)
   Genes: WP_000177411.1 or WP_000744289.1 or SAG0090_RS119670 or WP_000833755.1

120. diacylglycerol kinase (n-C18:1), EC 2.7.1.107
   1,2-Diacyl-sn-glycerol (dioctadec-11-enoyl, n-C18:1) + ATP -> ADP + H+ + 1,2-dioctadec-11-enoyl-sn-glycerol 3-phosphate  (cytosol)
   Genes: SAG0090_RS119670 or WP_000833755.1 or WP_000177411.1 or WP_000744289.1

121. Ethanolamine-Phosphate Cytidylyltransferase, EC 2.7.7.14
   (2-Aminoethyl)phosphonate + CTP + H+ -> CMP-2-aminoethylphosphonate + Diphosphate  (cytosol)
   Genes: SAG0090_RS111745

122. Glycerophosphodiester Phosphodiesterase (Glycerophosphocholine), EC 3.1.4.2, 3.1.4.46
   sn-Glycero-3-phosphocholine + H2O -> Choline + Glycerol 3-phosphate + H+  (cytosol)
   Genes: WP_000942623.1 or SAG0090_RS112575

123. Choline dehydrogenase (NADP)
   Choline + NADP+ <-> betaine aldehyde + H+ + NADPH  (cytosol)
   Genes: SAG0090_RS113955 or SAG0090_RS113960 or QOR44_RS07990 [WP_001200719.1]

124. Choline Kinase, EC 2.7.1.32
   ATP + Choline -> ADP + choline phosphate(1-) + H+  (cytosol)
   Genes: SAG0090_RS110850 or WP_000659719.1

125. Glycerophosphodiester phosphodiesterase (Glycerophosphoethanolamine), EC 3.1.4.46
   sn-Glycero-3-phosphoethanolamine + H2O -> Ethanolamine + Glycerol 3-phosphate + H+  (cytosol)
   Genes: SAG0090_RS112575 or WP_000942623.1

126. Glycerophosphodiester phosphodiesterase (Glycerophosphoglycerol), EC 3.1.4.46
   Glycerophosphoglycerol + H2O -> Glycerol 3-phosphate + Glycerol + H+  (cytosol)
   Genes: SAG0090_RS112575 or WP_000942623.1

127. anteisopentadecanoyl-Diacylglycerol kinase, EC 2.7.1.107
   1,2-Dianteisopentadecanoyl-sn-glycerol + ATP -> ADP + H+ + 1,2-dianteisopentadecanoyl-sn-glycerol 3-phosphate (12-methyl-tetradecanoyl, anteiso-C15)  (cytosol)
   Genes: SAG0090_RS119670 or WP_000833755.1 or WP_000177411.1 or WP_000744289.1

128. isohexadecanoyl-Diacylglycerol kinase, EC 2.7.1.107
   1,2-Diisohexadecanoyl-sn-glycerol + ATP -> ADP + H+ + 1,2-diisohexadecanoyl-sn-glycerol 3-phosphate (14-methyl-pentadecanoyl, iso-C16)  (cytosol)
   Genes: SAG0090_RS119670 or WP_000833755.1 or WP_000177411.1 or WP_000744289.1

129. isopentadecanoyl-Diacylglycerol kinase, EC 2.7.1.107
   1,2-Diisopentadecanoyl-sn-glycerol + ATP -> ADP + H+ + 1,2-diisopentadecanoyl-sn-glycerol 3-phosphate (13-methyl-tetradecanoyl, iso-C15)  (cytosol)
   Genes: WP_000833755.1 or SAG0090_RS119670 or WP_000177411.1 or WP_000744289.1

130. isotetradecanoyl-Diacylglycerol kinase, EC 2.7.1.107
   1,2-Diisotetradecanoyl-sn-glycerol + ATP -> ADP + H+ + 1,2-diisotetradecanoyl-sn-glycerol 3-phosphate (12-methyl-tridecanoyl, iso-C14)  (cytosol)
   Genes: WP_000833755.1 or SAG0090_RS119670 or WP_000744289.1 or WP_000177411.1

131. Lysolecithin 2,3-acylmutase
   2-Acyl-Sn-Glycero-3-Phosphocholine <-> lysophosphatidylcholine  (cytosol)
   Genes: WP_000521432.1 or SAG0090_RS115860

132. CTP:N-methylethanolamine-phosphate cytidylyltransferase
   N-methylethanolaminium phosphate(1-) + CTP + H+ <-> CDP-N-methylethanolamine + Diphosphate  (cytosol)
   Genes: WP_001865311.1 or SAG0090_RS112220

133. Phosphoethanolamine Cytidyltransferase, EC 2.7.7.14
   CTP + O-phosphonatoethanaminium(1-) + H+ -> CDP-ethanolamine(1-) + Diphosphate  (cytosol)
   Genes: SAG0090_RS111745

134. Alkyl Acylglycerol Phosphoethanolamine Transferase
   1-alkyl 2-acylglycerol + CDP-ethanolamine(1-) + H+ -> 1-alkyl 2-acylglycerol 3-phosphoethanolamine + CMP + H2O  (cytosol)
   Genes: SAG0090_RS116260 or WP_000480024.1

Genes: WP_001044787.1, SAG0090_RS118640, WP_000500222.1, SAG0090_RS113500, SAG0090_RS116260, WP_000480024.1, WP_000721266.1, 1154823.3.1260.peg, SAG0090_RS113955, SAG0090_RS113960, QOR44_RS07990, SAG0090_RS110850, WP_000659719.1, SAG0090_RS115140, SAG0090_RS117790, WP_000833755.1, SAG0090_RS119670, WP_000744289.1, WP_000177411.1, SAG0090_RS117970, QOR44_RS09075, SAG0090_RS111745, WP_001021321.1, SAG0090_RS113795, SAG0090_RS114670, SAG0090_RS118145, WP_000166107.1, WP_000396087.1, SAG0090_RS116195, WP_000862112.1, SAG0090_RS116475, QOR44_RS09470, SAG0090_RS112365, SAG0090_RS116190, WP_000093530.1, WP_000942623.1, SAG0090_RS112575, WP_000521432.1, SAG0090_RS115860, WP_001865311.1, SAG0090_RS112220, SAG0090_RS111500, SAG0090_RS119380, WP_000239224.1